Lactobacillus johnsonii strain 117d (Tjmoutinho/Lactobacillus): Valine, leucine and isoleucine degradation
Organism: Lactobacillus johnsonii
3 reactions and 1 gene.
The model file names no subsystems; reactions are grouped by the subsystem or pathway that their identifiers have in BiGG, VMH, KEGG or MetaCyc, so a group may be only a fragment of its pathway.

reaction | equation | compartment | EC | gene rule | PMID
acetyl-CoA:propanoyl-CoA 2-C-acetyltransferase | Acetyl-CoA + Propionyl-CoA ⇌ CoA + 2-Methylacetoacetyl-CoA | cytosol | 2.3.1.16, 2.3.1.9 | 33959_._334_._peg_._503 | -
L-Isoleucine:2-oxoglutarate aminotransferase | 2-Oxoglutarate + L-Isoleucine → L-Glutamate + 3MOP | cytosol | 2.6.1.42 | - | -
L-Leucine:2-oxoglutarate aminotransferase | 2-Oxoglutarate + L-Leucine → L-Glutamate + 4MOP | cytosol | 2.6.1.42, 2.6.1.6, 2.6.1.67 | - | -